Transport, extracellular in Homo sapiens (part 20 of 21)
Subsystem of matlab (sysbiolux/ISB705MetabolicNetworkModeling), a genome-scale metabolic model of Homo sapiens. It holds 2652 reactions and 291 genes.

2439. Creatine Transport (Sodium Symport) (2:1)
   2 Sodium [extracellular space] + Creatine [extracellular space] <=> 2 Sodium [cytosol] + Creatine [cytosol]
   Genes: SLC6A8 or SLC6A10P
   Evidence: PMID 12719981

2440. Neurotransmitter:Sodium Symporter (Nss) Tcdb:2.A.22.3.4
   Creatine [cytosol] <=> Creatine [extracellular space]
   Genes: SLC6A8
   Evidence: PMID 11165387, 12110547, 12145274, 15918910, 3896131, 9386672

2441. Bile Acid Intracellular Transport
   Glycochenodeoxycholate [extracellular space] <=> Glycochenodeoxycholate [cytosol]
   Note: unknown mechanism, however bile acids need to be secreted out of the cell NJ

2442. ATP-Binding Cassette (ABC) Tcdb:3.A.1.201.2
   H2O [cytosol] + ATP [cytosol] + Glycochenodeoxycholate [cytosol] => H+ [cytosol] + ADP [cytosol] + Orthophosphate [cytosol] + Glycochenodeoxycholate [extracellular space]
   Genes: ABCB11
   Evidence: PMID 14716480, 15209530, 15297262, 1599411, 17416343, 9068608

2443. Glycoside-Pentoside-Hexuronide (Gph):Cation Symporter Tcdb:2.A.28.1.1
   2 Sodium [extracellular space] + Glycochenodeoxycholate [extracellular space] => 2 Sodium [cytosol] + Glycochenodeoxycholate [cytosol]
   Genes: SLC10A1
   Evidence: PMID 11076396, 11819755, 17404808, 6384004

2444. Fatty Acid Electroneutral Transport
   Sodium [cytosol] + Octadecenoate (N-C18:1) [cytosol] <=> Sodium [extracellular space] + Octadecenoate (N-C18:1) [extracellular space]
   Genes: SLC27A1 or SLC27A1
   Evidence: PMID 12856180, 15522816
   Note: electroneutral transport NJ

2445. Fatty Acid Transport via Diffusion
   Octadecenoate (N-C18:1) [extracellular space] <=> Octadecenoate (N-C18:1) [cytosol]
   Genes: SLC27A5
   Evidence: PMID 11788354, 12864740

2446. ATP-Binding Cassette (ABC) Tcdb:3.A.1.211.1, EC 1.3.3.6
   H2O [cytosol] + ATP [cytosol] + Octadecenoate (N-C18:1) [cytosol] => H+ [cytosol] + ADP [cytosol] + Orthophosphate [cytosol] + Octadecenoate (N-C18:1) [extracellular space]
   Genes: ABCA1
   Evidence: PMID 16858612

2447. Uptake of Octadecenoate
   ATP [cytosol] + CoA [cytosol] + Octadecenoate (N-C18:1) [extracellular space] => AMP [cytosol] + Diphosphate [cytosol] + Octadecenoyl Coenzyme A (N-C18:1 Coenzyme A) [cytosol]
   Genes: SLC27A4
   Evidence: PMID 10518211, 20086080, 12856180
   Note: major intestinal fatty acid transport protein, may also act in co-ordination with acyl co-A synthetase. The transport is ATP driven, further the transporter itself has fatty acid activating enzymic properties (PMID: 12856180).

2448. Fatty Acid Electroneutral Transport
   Sodium [cytosol] + Octadecanoate (N-C18:0) [cytosol] <=> Sodium [extracellular space] + Octadecanoate (N-C18:0) [extracellular space]
   Genes: SLC27A1 or SLC27A1
   Evidence: PMID 12856180, 15522816
   Note: electroneutral transport NJ

2449. Fatty Acid Transport via Diffusion
   Octadecanoate (N-C18:0) [extracellular space] <=> Octadecanoate (N-C18:0) [cytosol]
   Genes: SLC27A5
   Evidence: PMID 11788354, 12864740

2450. HMR 0253
   H2O [cytosol] + ATP [cytosol] + Octadecanoate (N-C18:0) [cytosol] => H+ [cytosol] + ADP [cytosol] + Orthophosphate [cytosol] + Octadecanoate (N-C18:0) [extracellular space]
   Genes: ABCA1
   Evidence: PMID 16858612

2451. Uptake of Octadecanoate (N-C18:0), EC 6.2.1.3
   ATP [cytosol] + CoA [cytosol] + Octadecanoate (N-C18:0) [extracellular space] => AMP [cytosol] + Diphosphate [cytosol] + Stearoyl Coenzyme A (N-C18:0 Coenzyme A) [cytosol]
   Evidence: PMID 10518211, 20086080, 12856180

2452. Fatty Acid Electroneutral Transport
   Sodium [cytosol] + Nervonic Acid [cytosol] <=> Sodium [extracellular space] + Nervonic Acid [extracellular space]
   Genes: SLC27A5 or SLC27A2
   Evidence: PMID 10479480, 12856180, 15522816
   Note: electroneutral transport NJ

2453. Transport of 15-Tetracosenoate, Diffusion
   Nervonic Acid [cytosol] <=> Nervonic Acid [extracellular space]
   Note: no evidence for such reaction,diffusion is assumed.

2454. Transport of 15-Tetracosenoate, Diffusion
   H2O [cytosol] + ATP [cytosol] + Nervonic Acid [extracellular space] => H+ [cytosol] + ADP [cytosol] + Orthophosphate [cytosol] + Nervonic Acid [cytosol]
   Genes: SLC27A1 or SLC27A2 or SLC27A3 or SLC27A4 or SLC27A5 or SLC27A6
   Evidence: PMID 16868315, 17901542, 17495600
   Note: fatty acid transport proteins mediate the uptake of long and very long chain fatty acids. These transport proteins are widely distributed and thought to possess fatty acid activating properties. May requires other proteins also.

2455. Transport of 15-Tetracosenoate, Active Transport
   H2O [cytosol] + ATP [cytosol] + Nervonic Acid [cytosol] => H+ [cytosol] + ADP [cytosol] + Orthophosphate [cytosol] + Nervonic Acid [extracellular space]
   Evidence: PMID 23104810, 24653705, 9831619, 5555776
   Note: Energy required for efflux of long chain fatty acids. We surmised that E. coli already possesses the ability to secrete FFA via native drug efflux pumps or other transport machinery and sought to identify the genes responsible in this study such that they could be overexpressed to allow improved production of FFA.

2456. Histamine Uniport
   Histamine [extracellular space] <=> Histamine [cytosol]
   Genes: SLC22A3 or SLC22A2 or SLC22A2 or SLC22A5
   Evidence: PMID 12883891
   Note: SAB electrogenic, Na indepdendent & rev NJ

2457. Histamine Secretion via Secretory Vesicle (ATP Driven), EC 2.7.1.1
   H2O [cytosol] + ATP [cytosol] + Histamine [cytosol] => H+ [cytosol] + ADP [cytosol] + Orthophosphate [cytosol] + Histamine [extracellular space]
   Genes: SLC18A1 or SLC18A2
   Evidence: PMID 12827358, 15383652
   Note: SAB This reaction represents the ATP driven secretion of hista from the cell.  It leaves out the vesicle because that is not a compartment.  ATP:H ratio is assumed as 1:3 for vacuolar ATPase and substrate:h ratio is 1:2.  This gives a 3:2 ratio for substrate:ATP

2458. Fatty Acid Transport via Diffusion
   Gamma-Linolenate [extracellular space] <=> Gamma-Linolenate [cytosol]
   Genes: SLC27A5
   Evidence: PMID 11788354, 12864740

2459. ATP-Binding Cassette (ABC) Tcdb:3.A.1.211.1
   H2O [cytosol] + ATP [cytosol] + Gamma-Linolenate [cytosol] => H+ [cytosol] + ADP [cytosol] + Orthophosphate [cytosol] + Gamma-Linolenate [extracellular space]
   Genes: ABCA1
   Evidence: PMID 16858612

2460. Metanephrine Secretion via Secretory Vesicle (ATP Driven), EC 1.1.1.37
   H2O [cytosol] + ATP [cytosol] + Metanephrine [cytosol] => H+ [cytosol] + ADP [cytosol] + Orthophosphate [cytosol] + Metanephrine [extracellular space]
   Note: metanephrine vesicular, ATP dependent transport - no strict evidence for this mode, added by analogy to adrnl vesicular transport reaction (both catechols that must be secreted out of the cell). NJ

2461. Transport of Metanephrine
   Metanephrine [extracellular space] <=> Metanephrine [cytosol]
   Evidence: PMID 24870542
   Note: curation of Harvey. Addition of new rxns to Recon for enabling accurate whole-body physiology. Genes/proteins for the metabolic reactions occurance in the respective organ come from Human proteome data by Kim et al. Corresponding metabolites needed to be mentioned with transport reactions.

2462. Transport of Norepinephrine  via Sodium Symport (1:2), Reversible
   2 Sodium [extracellular space] + Norepinephrine [extracellular space] <=> 2 Sodium [cytosol] + Norepinephrine [cytosol]
   Genes: SLC6A2 or SLC6A3
   Evidence: PMID 12719981

2463. Transport of Norepinephrine via Uniport
   Norepinephrine [extracellular space] <=> Norepinephrine [cytosol]
   Genes: SLC22A3 or SLC22A2 or SLC22A2 or SLC22A1
   Evidence: PMID 12883891
   Note: SAB electrogenic, Na indepdendent & rev NJ

2464. Secretion of Noradrenaline  via Secretory Vesicle (ATP Driven), EC 2.7.7.18
   H2O [cytosol] + ATP [cytosol] + Norepinephrine [cytosol] => H+ [cytosol] + ADP [cytosol] + Orthophosphate [cytosol] + Norepinephrine [extracellular space]
   Genes: SLC18A1 or SLC18A2
   Evidence: PMID 12827358, 15383652
   Note: SAB This reaction represents the ATP driven secretion of nrpphr from the cell.  It leaves out the vesicle because that is not a compartment.  ATP:H ratio is assumed as 1:3 for vacuolar ATPase and substrate:h ratio is 1:2.  This gives a 3:2 ratio for substrate:ATP

2465. HMR 9615
   Sodium [extracellular space] + Norepinephrine [extracellular space] => Sodium [cytosol] + Norepinephrine [cytosol]
   Genes: SLC6A2 or SLC6A3

2466. Phosphatidylethanolamine Flippase, EC 3.6.3.1
   H2O [cytosol] + ATP [cytosol] + Phosphatidylethanolamine [extracellular space] => H+ [cytosol] + ADP [cytosol] + Orthophosphate [cytosol] + Phosphatidylethanolamine [cytosol]
   Genes: ATP8A1 or ATP10A or ABCB4
   Evidence: PMID 10198212, 10856717, 11353404
   Note: See PMID: 10856717 - flippase activity NJ

2467. Phosphatidylethanolamine Transport
   Phosphatidylethanolamine [extracellular space] <=> Phosphatidylethanolamine [cytosol]
   Evidence: PMID 11591435, 12814641, 15599942, 1679347, 7487879, 8188243

2468. HMR 0469
   H2O [cytosol] + ATP [cytosol] + Phosphatidylethanolamine [cytosol] => H+ [cytosol] + ADP [cytosol] + Orthophosphate [cytosol] + Phosphatidylethanolamine [extracellular space]
   Evidence: PMID 12663868, 16622704, 17404808

2469. Phosphatidylglycerol Transport
   Phosphatidylglycerol [extracellular space] <=> Phosphatidylglycerol [cytosol]
   Evidence: PMID 2164460, 6290284

2470. Phosphatidylglycerol Transport by ABCa3
   H2O [cytosol] + ATP [cytosol] + Phosphatidylglycerol [cytosol] => H+ [cytosol] + ADP [cytosol] + Orthophosphate [cytosol] + Phosphatidylglycerol [extracellular space]
   Genes: ABCA3

2471. Transport of Phylloquinone, EC 2.7.8.11
   H2O [cytosol] + ATP [cytosol] + Phylloquinone [extracellular space] => H+ [cytosol] + ADP [cytosol] + Orthophosphate [cytosol] + Phylloquinone [cytosol]

2472. Transport of Vitamin K into Lymph
   Phylloquinone [cytosol] => Phylloquinone [extracellular space]
   Evidence: PMID 18841274
   Note: vit K release into lymph via chylomicrons

2473. D-Proline Reversible Transport via Proton Symport
   H+ [extracellular space] + D-Proline [extracellular space] <=> H+ [cytosol] + D-Proline [cytosol]
   Genes: SLC36A1
   Evidence: PMID 11390972, 11959859
   Note: NCD SAB D form

2474. D-Proline Transport, Extracellular
   D-Proline [cytosol] <=> D-Proline [extracellular space]
   Note: added during gap-filling. Diffusion into the blood is assumed.

2475. Phosphatidylserine Flippase
   H2O [cytosol] + ATP [cytosol] + Phosphatidylserine [extracellular space] => H+ [cytosol] + ADP [cytosol] + Orthophosphate [cytosol] + Phosphatidylserine [cytosol]
   Genes: ATP8A1 or ATP10A
   Evidence: PMID 10198212, 10856717, 11353404
   Note: See PMID: 10856717 - flippase activity NJ

2476. Transport of Phosphatidylserine
   Phosphatidylserine [extracellular space] <=> Phosphatidylserine [cytosol]

2477. Phosphatidylserine Transport by ABCa1
   H2O [cytosol] + ATP [cytosol] + Phosphatidylserine [cytosol] => H+ [cytosol] + ADP [cytosol] + Orthophosphate [cytosol] + Phosphatidylserine [extracellular space]
   Genes: ABCA1

2478. Fatty Acid Transport via Diffusion
   Pentadecanoic Acid [extracellular space] <=> Pentadecanoic Acid [cytosol]

2479. HMR 0215
   H2O [cytosol] + ATP [cytosol] + Pentadecanoic Acid [cytosol] => H+ [cytosol] + ADP [cytosol] + Orthophosphate [cytosol] + Pentadecanoic Acid [extracellular space]
   Genes: ABCA1

2480. Fatty Acid Transport via Diffusion
   Stearidonic Acid C18:4, N-3 [extracellular space] <=> Stearidonic Acid C18:4, N-3 [cytosol]
   Evidence: PMID 11788354, 12864740

2481. ATP-Binding Cassette (ABC) Tcdb:3.A.1.211.1, EC 1.3.3.6
   H2O [cytosol] + ATP [cytosol] + Stearidonic Acid C18:4, N-3 [cytosol] => H+ [cytosol] + ADP [cytosol] + Orthophosphate [cytosol] + Stearidonic Acid C18:4, N-3 [extracellular space]
   Genes: ABCA1
   Evidence: PMID 16858612

2482. Fatty Acid Transport via Diffusion
   6Z,9Z,12Z,15Z,18Z,21Z-Tetracosahexaenoic Acid [extracellular space] <=> 6Z,9Z,12Z,15Z,18Z,21Z-Tetracosahexaenoic Acid [cytosol]
   Evidence: PMID 11788354, 12864740

2483. HMR 0375
   H2O [cytosol] + ATP [cytosol] + 6Z,9Z,12Z,15Z,18Z,21Z-Tetracosahexaenoic Acid [cytosol] => H+ [cytosol] + ADP [cytosol] + Orthophosphate [cytosol] + 6Z,9Z,12Z,15Z,18Z,21Z-Tetracosahexaenoic Acid [extracellular space]
   Genes: ABCA1

2484. Fatty Acid Transport via Diffusion
   9Z,12Z,15Z,18Z,21Z-Tetracosapentaenoic Acid [extracellular space] <=> 9Z,12Z,15Z,18Z,21Z-Tetracosapentaenoic Acid [cytosol]
   Evidence: PMID 11788354, 12864740

2485. HMR 0371
   H2O [cytosol] + ATP [cytosol] + 9Z,12Z,15Z,18Z,21Z-Tetracosapentaenoic Acid [cytosol] => H+ [cytosol] + ADP [cytosol] + Orthophosphate [cytosol] + 9Z,12Z,15Z,18Z,21Z-Tetracosapentaenoic Acid [extracellular space]
   Genes: ABCA1

2486. Fatty Acid Transport via Diffusion
   6Z,9Z,12Z,15Z,18Z-Tetracosapentaenoic Acid [extracellular space] <=> 6Z,9Z,12Z,15Z,18Z-Tetracosapentaenoic Acid [cytosol]
   Evidence: PMID 11788354, 12864740

2487. HMR 0423
   H2O [cytosol] + ATP [cytosol] + 6Z,9Z,12Z,15Z,18Z-Tetracosapentaenoic Acid [cytosol] => H+ [cytosol] + ADP [cytosol] + Orthophosphate [cytosol] + 6Z,9Z,12Z,15Z,18Z-Tetracosapentaenoic Acid [extracellular space]
   Genes: ABCA1

2488. Fatty Acid Transport via Diffusion
   9Z,12Z,15Z,18Z-Tetracosatetraenoic Acid [extracellular space] <=> 9Z,12Z,15Z,18Z-Tetracosatetraenoic Acid [cytosol]
   Evidence: PMID 11788354, 12864740

2489. HMR 0419
   H2O [cytosol] + ATP [cytosol] + 9Z,12Z,15Z,18Z-Tetracosatetraenoic Acid [cytosol] => H+ [cytosol] + ADP [cytosol] + Orthophosphate [cytosol] + 9Z,12Z,15Z,18Z-Tetracosatetraenoic Acid [extracellular space]
   Genes: ABCA1

2490. Fatty Acid Transport via Diffusion
   Timnodonic Acid C20:5, N-3 [extracellular space] <=> Timnodonic Acid C20:5, N-3 [cytosol]
   Evidence: PMID 11788354, 12864740

2491. HMR 0363
   H2O [cytosol] + ATP [cytosol] + Timnodonic Acid C20:5, N-3 [cytosol] => H+ [cytosol] + ADP [cytosol] + Orthophosphate [cytosol] + Timnodonic Acid C20:5, N-3 [extracellular space]
   Genes: ABCA1

2492. Tetradecanoate (Transport)
   Tetradecanoic Acid [extracellular space] <=> Tetradecanoic Acid [cytosol]
   Genes: SLC27A2
   Evidence: PMID 10811962, 11161786

2493. ATP-Binding Cassette (ABC) Tcdb:3.A.1.211.1, EC 2.3.1.86
   H2O [cytosol] + ATP [cytosol] + Tetradecanoic Acid [cytosol] => H+ [cytosol] + ADP [cytosol] + Orthophosphate [cytosol] + Tetradecanoic Acid [extracellular space]
   Genes: ABCA1
   Evidence: PMID 16858612

2494. Uptake of Hexadecanoate
   ATP [cytosol] + CoA [cytosol] + Tetradecanoic Acid [extracellular space] => AMP [cytosol] + Diphosphate [cytosol] + Myristoyl Coenzyme A [cytosol]
   Evidence: PMID 10518211, 20086080, 12856180

2495. Fatty Acid Transport via Diffusion
   Vaccenic Acid [extracellular space] <=> Vaccenic Acid [cytosol]
   Evidence: PMID 11788354, 12864740

2496. HMR 0261
   H2O [cytosol] + ATP [cytosol] + Vaccenic Acid [cytosol] => H+ [cytosol] + ADP [cytosol] + Orthophosphate [cytosol] + Vaccenic Acid [extracellular space]
   Genes: ABCA1

2497. Zinc (Zn2+)-Iron (Fe2+) Permease (Zip), Tcdb:2.A.55.2.3
   H+ [extracellular space] + Zinc [extracellular space] => H+ [cytosol] + Zinc [cytosol]
   Genes: SLC11A1
   Evidence: PMID 14530970

2498. Cation Diffusion Facilitator (Cdf) Tcdb:2.A.4.2.3
   Zinc [cytosol] => Zinc [extracellular space]
   Genes: SLC30A1
   Evidence: PMID 12748859

2499. Transport of Glycylproline by the Apical Pept1 Amino Acid Transporters
   H+ [extracellular space] + Glycylproline [extracellular space] => H+ [cytosol] + Glycylproline [cytosol]
   Genes: SLC15A1
   Evidence: PMID 7858848, 14965252, 14977407, 10330047
   Note: PEPT1 appears to transport all di- and tri- peptides across the brush border of the intestinal cells (Sareen S. Gropper, Jack L. Smith, James L. Groff (2009) Advanced nutrition and human metabolism, Wadsworth cengage learning, 5th edition, page 193). PEPT1 is expressed highly in intestinal cells where as PEPT2 is localized to renal cells (PMID: 10330047).

2500. Transport of Glycylproline
   Glycylproline [cytosol] <=> Glycylproline [extracellular space]
   Evidence: PMID 24870542
   Note: curation of Harvey. Addition of new rxns to Recon for enabling accurate whole-body physiology. Genes/proteins for the metabolic reactions occurance in the respective organ come from Human proteome data by Kim et al. Corresponding metabolites needed to be mentioned with transport reactions.

2501. Transport of Leucylleucine by the Apical Pept1 Amino Acid Transporters
   H+ [extracellular space] + Leucylleucine [extracellular space] => H+ [cytosol] + Leucylleucine [cytosol]
   Genes: SLC15A1
   Evidence: PMID 7858848, 14965252, 14977407, 10330047
   Note: PEPT1 appears to transport all di- and tri- peptides across the brush border of the intestinal cells (Sareen S. Gropper, Jack L. Smith, James L. Groff (2009) Advanced nutrition and human metabolism, Wadsworth cengage learning, 5th edition, page 193). PEPT1 is expressed highly in intestinal cells where as PEPT2 is localized to renal cells (PMID: 10330047).

2502. Transport of Leucylleucine, Reversible
   Leucylleucine [cytosol] <=> Leucylleucine [extracellular space]
   Evidence: PMID 24870542
   Note: curation of Harvey. Addition of new rxns to Recon for enabling accurate whole-body physiology. Genes/proteins for the metabolic reactions occurance in the respective organ come from Human proteome data by Kim et al. Corresponding metabolites needed to be mentioned with transport reactions.

2503. Transport of Prolylglycine by the Apical Pept1 Amino Acid Transporters
   H+ [extracellular space] + L-Prolinylglycine [extracellular space] => H+ [cytosol] + L-Prolinylglycine [cytosol]
   Genes: SLC15A1
   Evidence: PMID 7858848, 14965252, 14977407, 10330047
   Note: PEPT1 appears to transport all di- and tri- peptides across the brush border of the intestinal cells (Sareen S. Gropper, Jack L. Smith, James L. Groff (2009) Advanced nutrition and human metabolism, Wadsworth cengage learning, 5th edition, page 193). PEPT1 is expressed highly in intestinal cells where as PEPT2 is localized to renal cells (PMID: 10330047).

2504. Transport of Prolylglycine
   L-Prolinylglycine [cytosol] <=> L-Prolinylglycine [extracellular space]
   Evidence: PMID 24870542
   Note: curation of Harvey. Addition of new rxns to Recon for enabling accurate whole-body physiology. Genes/proteins for the metabolic reactions occurance in the respective organ come from Human proteome data by Kim et al. Corresponding metabolites needed to be mentioned with transport reactions.

2505. Transport of Thiamine
   H2O [cytosol] + ATP [cytosol] + Thiamin [cytosol] => H+ [cytosol] + ADP [cytosol] + Orthophosphate [cytosol] + Thiamin [extracellular space]
   Evidence: PMID 10964259, 8254515, 12645798
   Note: thiamine exit from the enterocytes, depends on sodium and energy mediated by Na/K ATPase. Thiamine exit is directly coupled to ATP hydrolysis (PMID: 12645798).

2506. Thiamine Transprot (Passive - Red Blood Cell)
   Thiamin [extracellular space] <=> Thiamin [cytosol]
   Evidence: PMID 21749716
   Note: taken from RBC model

2507. Thiamine Transport in via Proton Antiport
   H+ [cytosol] + Thiamin [extracellular space] <=> H+ [extracellular space] + Thiamin [cytosol]
   Genes: SLC19A3 or SLC19A2

2508. Efflux of Alpha-Tocopherol into the Lyphatics in Chylomicrons
   H2O [cytosol] + ATP [cytosol] + (+)-Alpha-Tocopherol [cytosol] => H+ [cytosol] + ADP [cytosol] + Orthophosphate [cytosol] + (+)-Alpha-Tocopherol [extracellular space]
   Genes: ABCA1
   Evidence: PMID 15213020, 17320165
   Note: ATP binding cassete required for efflux of the vitamin E into the lymph form the enterocytes.

2509. Vitamin E Transport by Scarb1
   (+)-Alpha-Tocopherol [extracellular space] => (+)-Alpha-Tocopherol [cytosol]
   Genes: SCARB1 and NPC1L1

2510. Vitamin Transport by ABCa4
   H2O [cytosol] + ATP [cytosol] + Retinal [extracellular space] => H+ [cytosol] + ADP [cytosol] + Orthophosphate [cytosol] + Retinal [cytosol]
   Genes: ABCA4

2511. Transport of Retinal
   Retinal [cytosol] <=> Retinal [extracellular space]
   Evidence: PMID 24870542
   Note: curation of Harvey. Addition of new rxns to Recon for enabling accurate whole-body physiology. Genes/proteins for the metabolic reactions occurance in the respective organ come from Human proteome data by Kim et al. Corresponding metabolites needed to be mentioned with transport reactions.

2512. Transport of O-Acetylcarnitine
   Sodium [cytosol] + O-Acetylcarnitine [cytosol] <=> Sodium [extracellular space] + O-Acetylcarnitine [extracellular space]
   Genes: SLC22A5

2513. Transport of Acetyl Carnitine
   O-Acetylcarnitine [extracellular space] <=> O-Acetylcarnitine [cytosol]
   Note: Added during debugging the metabolomic data sets, to enable their uptake by kidney only, and not other organs.

2514. Transport of 6Z,9Z-Octadecadienoylcarnitine
   Sodium [cytosol] + 6Z,9Z-Octadecadienoylcarnitine [cytosol] => Sodium [extracellular space] + 6Z,9Z-Octadecadienoylcarnitine [extracellular space]
   Genes: SLC22A5

2515. Transport of 6Z,9Z-Octadecadienoylcarnitine
   6Z,9Z-Octadecadienoylcarnitine [extracellular space] <=> 6Z,9Z-Octadecadienoylcarnitine [cytosol]
   Note: Added during debugging the metabolomic data sets, to enable their uptake by kidney only, and not other organs.

2516. Transport of L-Oleoylcarnitine
   Sodium [cytosol] + L-Oleoylcarnitine [cytosol] => Sodium [extracellular space] + L-Oleoylcarnitine [extracellular space]
   Genes: SLC22A5

2517. Transport of L-Oleoylcarnitine
   L-Oleoylcarnitine [extracellular space] <=> L-Oleoylcarnitine [cytosol]
   Note: Added during debugging the metabolomic data sets, to enable their uptake by kidney only, and not other organs.

2518. Transport of O-Octadecanoyl-R-Carnitine
   Sodium [cytosol] + O-Octadecanoyl-R-Carnitine [cytosol] => Sodium [extracellular space] + O-Octadecanoyl-R-Carnitine [extracellular space]
   Genes: SLC22A5

2519. Transport of O-Octadecanoyl-R-Carnitine
   O-Octadecanoyl-R-Carnitine [extracellular space] <=> O-Octadecanoyl-R-Carnitine [cytosol]
   Note: Added during debugging the metabolomic data sets, to enable their uptake by kidney only, and not other organs.

2520. Transport of L-Palmitoylcarnitine
   Sodium [cytosol] + L-Palmitoylcarnitine [cytosol] => Sodium [extracellular space] + L-Palmitoylcarnitine [extracellular space]
   Genes: SLC22A5

2521. Transport of L-Palmitoylcarnitine
   L-Palmitoylcarnitine [extracellular space] <=> L-Palmitoylcarnitine [cytosol]
   Note: Added during debugging the metabolomic data sets, to enable their uptake by kidney only, and not other organs.

2522. Transport of Palmitoleoyl-Carnitine
   Sodium [cytosol] + Palmitoleoyl-Carnitine [cytosol] => Sodium [extracellular space] + Palmitoleoyl-Carnitine [extracellular space]
   Genes: SLC22A5

2523. Transport of Palmitoleoyl-Carnitine
   Palmitoleoyl-Carnitine [extracellular space] <=> Palmitoleoyl-Carnitine [cytosol]
   Note: Added during debugging the metabolomic data sets, to enable their uptake by kidney only, and not other organs.

2524. Transport of 12-Hydroperoxyeicosa-5, 8, 10, 14-Tetraenoate, by FATP, EC 3.1.1.4
   H2O [cytosol] + ATP [cytosol] + 12-Hydroperoxyeicosa-5,8,10,14-tetraenoate [cytosol] => H+ [cytosol] + ADP [cytosol] + Orthophosphate [cytosol] + 12-Hydroperoxyeicosa-5,8,10,14-tetraenoate [extracellular space]
   Evidence: PMID 9831619, 5555776, 23104810
   Note: long chain transport requires ATP. We surmised that E. coli already possesses the ability to secrete FFA via native drug efflux pumps or other transport machinery and sought to identify the genes responsible in this study such that they could be overexpressed to allow improved production of FFA.

2525. Transport of 12-Hydroperoxyeicosa-5, 8, 10, 14-Tetraenoate, by Diffusion
   12-Hydroperoxyeicosa-5,8,10,14-tetraenoate [extracellular space] => 12-Hydroperoxyeicosa-5,8,10,14-tetraenoate [cytosol]
   Evidence: PMID 17494091, 17164132, 8593700

2526. Transport of 15(S)-HPETE, Active Transport, EC 3.1.1.4
   H2O [cytosol] + ATP [cytosol] + 15S-Hydroperoxyeicosatetraenoate [cytosol] => H+ [cytosol] + ADP [cytosol] + Orthophosphate [cytosol] + 15S-Hydroperoxyeicosatetraenoate [extracellular space]
   Evidence: PMID 23104810
   Note: Energy required for efflux of long chain fatty acids. We surmised that E. coli already possesses the ability to secrete FFA via native drug efflux pumps or other transport machinery and sought to identify the genes responsible in this study such that they could be overexpressed to allow improved production of FFA.

2527. Transport of 15(S)-HPETE, Diffusion
   15S-Hydroperoxyeicosatetraenoate [extracellular space] => 15S-Hydroperoxyeicosatetraenoate [cytosol]
   Evidence: PMID 17494091, 17164132, 8593700

2528. Transport of 5-Amino-4-Oxopentanoate, Proton Symport
   2 H+ [cytosol] + 5-Amino-4-Oxopentanoate [cytosol] <=> 2 H+ [extracellular space] + 5-Amino-4-Oxopentanoate [extracellular space]
   Evidence: PMID 11752223

2529. 5-Aminolevulinate Transport in via Proton Symport
   H+ [extracellular space] + 5-Amino-4-Oxopentanoate [extracellular space] => H+ [cytosol] + 5-Amino-4-Oxopentanoate [cytosol]
   Evidence: PMID 21749716
   Note: taken from RBC model

2530. Transport of 11, 12-EET, FATP
   H2O [cytosol] + ATP [cytosol] + 11,12-Epoxyeicosatrienoic Acid [cytosol] => H+ [cytosol] + ADP [cytosol] + Orthophosphate [cytosol] + 11,12-Epoxyeicosatrienoic Acid [extracellular space]
   Evidence: PMID 23104810
   Note: Energy involved in long chain fatty acid efflux. We surmised that E. coli already possesses the ability to secrete FFA via native drug efflux pumps or other transport machinery and sought to identify the genes responsible in this study such that they could be overexpressed to allow improved production of FFA.

2531. Transport of 11, 12-EET, Diffusion
   11,12-Epoxyeicosatrienoic Acid [extracellular space] => 11,12-Epoxyeicosatrienoic Acid [cytosol]
   Evidence: PMID 17494091, 17164132, 8593700

2532. Transport of 14, 15-EET, Active Transport
   H2O [cytosol] + ATP [cytosol] + 14,15-Epoxy-5,8,11-Eicosatrienoic Acid [cytosol] => H+ [cytosol] + ADP [cytosol] + Orthophosphate [cytosol] + 14,15-Epoxy-5,8,11-Eicosatrienoic Acid [extracellular space]
   Evidence: PMID 9831619, 5555776, 23104810
   Note: Energy required for efflux of long chain fatty acids. We surmised that E. coli already possesses the ability to secrete FFA via native drug efflux pumps or other transport machinery and sought to identify the genes responsible in this study such that they could be overexpressed to allow improved production of FFA.

2533. Transport of 14, 15-EET, Diffusion
   14,15-Epoxy-5,8,11-Eicosatrienoic Acid [extracellular space] => 14,15-Epoxy-5,8,11-Eicosatrienoic Acid [cytosol]
   Evidence: PMID 17494091, 17164132, 8593700

2534. Transport of 12S-HHT, FATP
   H2O [cytosol] + ATP [cytosol] + (12S)-12-hydroxyheptadeca-5,8,10-trienoic acid (12S-HHT) [cytosol] => H+ [cytosol] + ADP [cytosol] + Orthophosphate [cytosol] + (12S)-12-hydroxyheptadeca-5,8,10-trienoic acid (12S-HHT) [extracellular space]
   Evidence: PMID 24653705, 9831619, 5555776, 23104810
   Note: Energy required for efflux of long chain fatty acids. We surmised that E. coli already possesses the ability to secrete FFA via native drug efflux pumps or other transport machinery and sought to identify the genes responsible in this study such that they could be overexpressed to allow improved production of FFA.

2535. Transport of 12S-HHT by Diffusion
   (12S)-12-hydroxyheptadeca-5,8,10-trienoic acid (12S-HHT) [extracellular space] => (12S)-12-hydroxyheptadeca-5,8,10-trienoic acid (12S-HHT) [cytosol]
   Evidence: PMID 17494091, 17164132, 8593700

2536. Transport of 15-Hydroxy- (8Z, 11Z, 13E)-Eicosatrienoate, Active Transport
   H2O [cytosol] + ATP [cytosol] + 15-Hydroxy-(8Z,11Z,13E)-Eicosatrienoate [cytosol] => H+ [cytosol] + ADP [cytosol] + Orthophosphate [cytosol] + 15-Hydroxy-(8Z,11Z,13E)-Eicosatrienoate [extracellular space]
   Evidence: PMID 24653705, 9831619, 5555776, 23104810
   Note: Energy required for efflux of long chain fatty acids. We surmised that E. coli already possesses the ability to secrete FFA via native drug efflux pumps or other transport machinery and sought to identify the genes responsible in this study such that they could be overexpressed to allow improved production of FFA.

2537. Transport of 15-Hydroxy- (8Z, 11Z, 13E)-Eicosatrienoate, Active
   H2O [cytosol] + ATP [cytosol] + 15-Hydroxy-(8Z,11Z,13E)-Eicosatrienoate [extracellular space] => H+ [cytosol] + ADP [cytosol] + Orthophosphate [cytosol] + 15-Hydroxy-(8Z,11Z,13E)-Eicosatrienoate [cytosol]
   Genes: SLC27A1 or SLC27A2 or SLC27A3 or SLC27A4 or SLC27A5 or SLC27A6
   Evidence: PMID 16868315, 17901542, 17495600
   Note: fatty acid transport proteins mediate the uptake of long and very long chain fatty acids. These transport proteins are widely distributed and thought to possess fatty acid activating properties. May requires other proteins also.

2538. Transport of 15(S)-HEPE, Active Transport
   H2O [cytosol] + ATP [cytosol] + 15(S)-(15R)-15-Hydroxyeicosa-5Z,8Z,11Z,13E,17Z-Pentaenoate [cytosol] => H+ [cytosol] + ADP [cytosol] + Orthophosphate [cytosol] + 15(S)-(15R)-15-Hydroxyeicosa-5Z,8Z,11Z,13E,17Z-Pentaenoate [extracellular space]
   Evidence: PMID 24653705, 9831619, 5555776, 23104810
   Note: Energy required for efflux of long chain fatty acids. We surmised that E. coli already possesses the ability to secrete FFA via native drug efflux pumps or other transport machinery and sought to identify the genes responsible in this study such that they could be overexpressed to allow improved production of FFA.

2539. Transport of 15(S)-HEPE, Diffusion
   15(S)-(15R)-15-Hydroxyeicosa-5Z,8Z,11Z,13E,17Z-Pentaenoate [extracellular space] => 15(S)-(15R)-15-Hydroxyeicosa-5Z,8Z,11Z,13E,17Z-Pentaenoate [cytosol]
   Evidence: PMID 17494091, 17164132, 8593700

2540. Transport of 14, 15-DIHETE, Active Transport
   H2O [cytosol] + ATP [cytosol] + 14,15-Dihete [cytosol] => H+ [cytosol] + ADP [cytosol] + Orthophosphate [cytosol] + 14,15-Dihete [extracellular space]
   Evidence: PMID 24653705, 9831619, 5555776, 23104810
   Note: Energy required for efflux of long chain fatty acids. We surmised that E. coli already possesses the ability to secrete FFA via native drug efflux pumps or other transport machinery and sought to identify the genes responsible in this study such that they could be overexpressed to allow improved production of FFA.

2541. Transport of 14, 15-DIHETE, Diffusion
   14,15-Dihete [extracellular space] => 14,15-Dihete [cytosol]
   Evidence: PMID 17494091, 17164132, 8593700

2542. Transport of L-Normetanephrine
   L-Normetanephrine [extracellular space] <=> L-Normetanephrine [cytosol]
   Evidence: PMID 24870542
   Note: curation of Harvey. Addition of new rxns to Recon for enabling accurate whole-body physiology. Genes/proteins for the metabolic reactions occurance in the respective organ come from Human proteome data by Kim et al. Corresponding metabolites needed to be mentioned with transport reactions.

2543. L-Normetanephrine Seceretion via Secretory Vesicle (ATP Driven)
   2 H2O [cytosol] + 2 ATP [cytosol] + 3 L-Normetanephrine [cytosol] => 2 H+ [cytosol] + 2 ADP [cytosol] + 2 Orthophosphate [cytosol] + 3 L-Normetanephrine [extracellular space]
   Evidence: PMID 21749716
   Note: taken from RBC model

2544. N-Acetylneuraminate Proton Symport
   H+ [extracellular space] + N-Acetylneuraminate [extracellular space] => H+ [cytosol] + N-Acetylneuraminate [cytosol]
   Evidence: PMID 21749716
   Note: taken from RBC model

2545. N-Acetylneuraminate Export
   N-Acetylneuraminate [cytosol] => N-Acetylneuraminate [extracellular space]
   Evidence: PMID 25901891
   Note: Systematic prediction of health-relevant human-microbial co-metabolism through a computational framework

2546. 3-Amino-Isobutyrate Transport, Sodium Symport
   2 Sodium [extracellular space] + (S)-3-Aminoisobutyric Acid [extracellular space] <=> 2 Sodium [cytosol] + (S)-3-Aminoisobutyric Acid [cytosol]
   Evidence: PMID 21501141, 15058382, 18195088
   Note: transport mechanism similar to 4-Aminobutyrate (GABA) is assumed.

2547. 3-Amino-Isobutyrate Transport, Proton Symport
   H+ [extracellular space] + (S)-3-Aminoisobutyric Acid [extracellular space] <=> H+ [cytosol] + (S)-3-Aminoisobutyric Acid [cytosol]
   Evidence: PMID 21501141, 15058382, 18195088
   Note: transport mechanism similar to 4-Aminobutyrate (GABA) is assumed.

2548. HMR_8090
   (S)-3-Aminoisobutyric Acid [cytosol] => (S)-3-Aminoisobutyric Acid [extracellular space]

2549. 1-Alkyl 2-Acylglycerol 3-Phosphocholine Transport, EC 3.6.3.44, 3.6.3.1
   H2O [cytosol] + ATP [cytosol] + 1-Alkyl 2-Lysoglycerol 3-Phosphocholine [cytosol] => H+ [cytosol] + ADP [cytosol] + Orthophosphate [cytosol] + 1-Alkyl 2-Lysoglycerol 3-Phosphocholine [extracellular space]
   Genes: ABCB4 or ABCA1 or ATP8B1 or ATP8B2 or ATP10A
   Evidence: PMID 9070263, 11355874, 25947375

2550. 1-Alkyl 2-Acylglycerol 3-Phosphocholine Transport, Vescicular
   1-Alkyl 2-Lysoglycerol 3-Phosphocholine [extracellular space] => 1-Alkyl 2-Lysoglycerol 3-Phosphocholine [cytosol]
   Evidence: PMID 10856719
   Note: vescicular transport of phospholipids into the cell

2551. Transport of 1-Alkyl 2-Acteylglycerol 3-Phosphocholine, EC 3.6.3.44, 3.6.3.1
   H2O [cytosol] + ATP [cytosol] + 1-Alkyl 2-Acteylglycerol 3-Phosphocholine [cytosol] => H+ [cytosol] + ADP [cytosol] + Orthophosphate [cytosol] + 1-Alkyl 2-Acteylglycerol 3-Phosphocholine [extracellular space]
   Genes: ABCB4 or ABCA1 or ATP8B1 or ATP8B2 or ATP10A
   Evidence: PMID 9070263, 11355874, 25947375

2552. 1-Alkyl 2-Acteylglycerol 3-Phosphocholine Transport, Vescicular
   1-Alkyl 2-Acteylglycerol 3-Phosphocholine [extracellular space] => 1-Alkyl 2-Acteylglycerol 3-Phosphocholine [cytosol]
   Evidence: PMID 10856719
   Note: vescicular transport of phospholipids into the cell

2553. Transport of 1-Docosahexenoylglycerophosphocholine (Delta 4, 7, 10, 13, 16, 19), Sn1-Lpc (22:6), EC 3.6.3.44, 3.6.3.1
   H2O [cytosol] + ATP [cytosol] + 1-Docosahexenoylglycerophosphocholine (Delta 4, 7, 10, 13, 16, 19), Sn1-Lpc (22:6) [cytosol] => H+ [cytosol] + ADP [cytosol] + Orthophosphate [cytosol] + 1-Docosahexenoylglycerophosphocholine (Delta 4, 7, 10, 13, 16, 19), Sn1-Lpc (22:6) [extracellular space]
   Genes: ABCB4 or ABCA1 or ATP8B1 or ATP8B2 or ATP10A
   Evidence: PMID 9070263, 11355874, 25947375

2554. Transport of 1-Docosahexenoylglycerophosphocholine (Delta 4, 7, 10, 13, 16, 19), Sn1-Lpc (22:6), Vescicular, EC 3.6.3.44, 3.6.3.1
   1-Docosahexenoylglycerophosphocholine (Delta 4, 7, 10, 13, 16, 19), Sn1-Lpc (22:6) [extracellular space] => 1-Docosahexenoylglycerophosphocholine (Delta 4, 7, 10, 13, 16, 19), Sn1-Lpc (22:6) [cytosol]
   Evidence: PMID 10856719
   Note: vescicular transport of phospholipids into the cell

2555. Transport of 2-Linoleoylglycerophosphocholine, EC 3.6.3.44, 3.6.3.1
   H2O [cytosol] + ATP [cytosol] + 2-Linoleoylglycerophosphocholine [cytosol] => H+ [cytosol] + ADP [cytosol] + Orthophosphate [cytosol] + 2-Linoleoylglycerophosphocholine [extracellular space]
   Genes: ABCB4 or ABCA1 or ATP8B1 or ATP8B2 or ATP10A
   Evidence: PMID 9070263, 11355874, 25947375

2556. Transport of 2-Linoleoylglycerophosphocholine, Vescicular
   2-Linoleoylglycerophosphocholine [extracellular space] => 2-Linoleoylglycerophosphocholine [cytosol]
   Evidence: PMID 10856719
   Note: vescicular transport of phospholipids into the cell

2557. Transport of 2-Oleoylglycerophosphocholine, EC 3.6.3.44, 3.6.3.1
   H2O [cytosol] + ATP [cytosol] + 2-Oleoylglycerophosphocholine [cytosol] => H+ [cytosol] + ADP [cytosol] + Orthophosphate [cytosol] + 2-Oleoylglycerophosphocholine [extracellular space]
   Genes: ABCB4 or ABCA1 or ATP8B1 or ATP8B2 or ATP10A
   Evidence: PMID 9070263, 11355874, 25947375

2558. Transport of 2-Oleoylglycerophosphocholine, Vescicular
   2-Oleoylglycerophosphocholine [extracellular space] => 2-Oleoylglycerophosphocholine [cytosol]
   Evidence: PMID 10856719
   Note: vescicular transport of phospholipids into the cell

2559. Transport of 2-Stearoylglycerophosphocholine, EC 3.6.3.44, 3.6.3.1
   H2O [cytosol] + ATP [cytosol] + 2-Stearoylglycerophosphocholine [cytosol] => H+ [cytosol] + ADP [cytosol] + Orthophosphate [cytosol] + 2-Stearoylglycerophosphocholine [extracellular space]
   Genes: ABCB4 or ABCA1 or ATP8B1 or ATP8B2 or ATP10A
   Evidence: PMID 9070263, 11355874, 25947375

2560. Transport of 2-Stearoylglycerophosphocholine, Vescicular
   2-Stearoylglycerophosphocholine [extracellular space] => 2-Stearoylglycerophosphocholine [cytosol]
   Evidence: PMID 10856719
   Note: vescicular transport of phospholipids into the cell